A KEGG organism pathway
Organism: Haemophilus influenzae R2846 (nontypeable) (Prokaryotes > Bacteria > other Gammaproteobacteria > Haemophilus)
Projected from a reference pathway through KEGG orthologs, so not all of it need apply to this organism.

Reactions
- Phenylpyruvate <=> L-Phenylalanine. L-Phenylalanine + 2-Oxoglutarate <=> Phenylpyruvate + L-Glutamate (R00694, EC 2.6.1.1, 2.6.1.9). Catalysed by aspartate aminotransferase: aspC (R2846_1093); histidinol-phosphate aminotransferase: hisC (R2846_0109), hisC2 (R2846_1176).

This pathway is Phenylalanine metabolism - Haemophilus influenzae R2846 (nontypeable).
KEGG pathway hie00360
Class: Metabolism > Amino acid metabolism
